Path2Models BMID000000140877: Valine, leucine and isoleucine biosynthesis
Organism: Legionella pneumophila subsp. pneumophila (strain Philadelphia 1 / ATCC 33152 / DSM 7513)
7 reactions and 1 gene.
The model assigns no subsystems; reactions are grouped by the KEGG pathway of their KEGG reaction, so a group may be only a fragment of its pathway. Arrows are two-way because the pipeline did not curate directions.

reaction | equation | compartment | EC | gene rule | PMID
L-Valine:pyruvate aminotransferase | 3-methyl-2-oxobutanoate + L-alanine zwitterion ⇌ L-valine zwitterion + pyruvate | intracellular | 2.6.1.66 | lpg2276 | -
L-Valine:NAD+ oxidoreductase(deaminating) | H(+) + NADH(2-) + NH4(+) + 3-methyl-2-oxobutanoate ⇌ L-valine zwitterion + H2O + NAD(+) | intracellular | 1.4.1.23, 1.4.1.9 | lpg2276 | -
L-leucine:NAD+ oxidoreductase (deaminating) | H(+) + NADH(2-) + NH4(+) + 4-methyl-2-oxopentanoate ⇌ L-leucine zwitterion + H2O + NAD(+) | intracellular | 1.4.1.9 | lpg2276 | -
L-Leucine:2-oxoglutarate aminotransferase | 4-methyl-2-oxopentanoate + L-glutamate ⇌ L-leucine zwitterion + 2-oxoglutarate | intracellular | 2.6.1.42, 2.6.1.6, 2.6.1.67 | lpg2276 | -
L-Valine:2-oxoglutarate aminotransferase | 3-methyl-2-oxobutanoate + L-glutamate ⇌ L-valine zwitterion + 2-oxoglutarate | intracellular | 2.6.1.42, 2.6.1.6 | lpg2276 | -
L-Isoleucine:2-oxoglutarate aminotransferase | 2-oxoglutarate + L-isoleucine zwitterion ⇌ (S)-3-methyl-2-oxovalerate + L-glutamate | intracellular | 2.6.1.42, 2.6.1.67 | lpg2276 | -
L-Isoleucine:NAD+ oxidoreductase(deaminating) | H2O + L-isoleucine zwitterion + NAD(+) ⇌ H(+) + NADH(2-) + NH4(+) + (S)-3-methyl-2-oxovalerate | intracellular | 1.4.1.9 | lpg2276 | -